Oxidative Phosphorylation in an organism or community that the file does not name
Subsystem of bg11-EX_photon_e:478.046-treatment_10h_45Context_Model (extrevaro/e-merlin), a genome-scale metabolic model of an organism or community that the file does not name. It holds 5 reactions and 16 genes.
The model file names no subsystems; reactions are grouped by the subsystem or pathway that their identifiers have in BiGG, VMH, KEGG or MetaCyc, so a group may be only a fragment of its pathway.

1. NADH dehydrogenase (ubiquinone-8 )
   H+ + NADH + Ubiquinone-8 => NAD+ + Ubiquinol-8  (cytosol)
   Genes: SGL_RS02610 or SGL_RS08115 or SGL_RS08135 or SGL_RS17540

2. NADH dehydrogenase 2 (plastoquinone-8) (tilacoide)
   H+ [cytosol] + NADH [cytosol] + Plastoquinone [thylakoid lumen] => NAD+ [cytosol] + Plastoquinol [thylakoid lumen]
   Genes: SGL_RS08115 or SGL_RS08135 or SGL_RS17540

3. Thioredoxin reductase (NADPH), EC 1.6.4.5, 1.8.1.9
   H+ + NADPH + Oxidized thioredoxin => NADP+ + Reduced thioredoxin  (cytosol)
   Genes: SGL_RS18325

4. Polyphosphate kinase
   ATP C10H12N5O13P3 + Diphosphate <=> ADP C10H12N5O10P2 + Inorganic triphosphate  (cytosol)
   Genes: SGL_RS15845

5. ATP synthetase(u)
   3 ADP C10H12N5O10P2 [cytosol] + 14 H+ [thylakoid lumen] + 3 Phosphate [cytosol] => 3 H2O [cytosol] + 3 ATP C10H12N5O13P3 [cytosol] + 11 H+ [cytosol]
   Genes: SGL_RS02670 and SGL_RS02675 and SGL_RS02680 and SGL_RS02685 and SGL_RS02690 and SGL_RS02695 and SGL_RS02700 and SGL_RS02705 and SGL_RS09705 and SGL_RS09710

Genes: SGL_RS02610, SGL_RS08115, SGL_RS08135, SGL_RS17540, SGL_RS18325, SGL_RS15845, SGL_RS02670, SGL_RS02675, SGL_RS02680, SGL_RS02685, SGL_RS02690, SGL_RS02695, SGL_RS02700, SGL_RS02705, SGL_RS09705, SGL_RS09710